Pathway: Nucleotide metabolism - Xiamenia xianingshaonis
KEGG pathway ebz01232
Organism: Xiamenia xianingshaonis (Prokaryotes > Bacteria > Actinomycetota > Xiamenia)
Derived from the reference map by orthology, which does not show that the pathway is active here.
Class: Pathway map

Guanine ribonucleotide biosynthesis, IMP => GDP,GTP (module M00050, complete in this genome)
1. IMP => Xanthosine 5'-phosphate. IMP + NAD+ + H2O <=> Xanthosine 5'-phosphate + NADH + H+ (R01130, EC 1.1.1.205). Catalysed by IMP dehydrogenase: J7S26_06165.
2. Xanthosine 5'-phosphate => GMP. ATP + Xanthosine 5'-phosphate + Ammonia <=> AMP + Diphosphate + GMP (R01230, EC 6.3.5.2). Catalysed by GMP synthase (glutamine-hydrolysing): guaA (J7S26_01210), guaA (J7S26_07205). Alternatively: ATP + Xanthosine 5'-phosphate + L-Glutamine + H2O <=> AMP + Diphosphate + GMP + L-Glutamate (R01231, EC 6.3.5.2). Catalysed by GMP synthase (glutamine-hydrolysing): guaA.
3. GMP <=> GDP. ATP + GMP <=> ADP + GDP (R00332, EC 2.7.4.8). Catalysed by guanylate kinase: gmk (J7S26_04040).
4. GDP <=> GTP. ATP + GDP <=> ADP + GTP (R00330, EC 2.7.4.6). Catalysed by nucleoside-diphosphate kinase: ndk (J7S26_03385).

Pyrimidine ribonucleotide biosynthesis, UMP => UDP/UTP,CDP/CTP (module M00052, complete in this genome)
1. UMP <=> UDP. ATP + UMP <=> ADP + UDP (R00158, EC 2.7.4.22). Catalysed by uridylate kinase: J7S26_07480.
2. UDP <=> UTP. ATP + UDP <=> ADP + UTP (R00156, EC 2.7.4.6). Catalysed by nucleoside-diphosphate kinase: ndk.
3. UTP => CTP. ATP + UTP + Ammonia <=> ADP + Orthophosphate + CTP (R00571, EC 6.3.4.2). Catalysed by CTP synthase: J7S26_02135. Alternatively: ATP + UTP + L-Glutamine + H2O <=> ADP + Orthophosphate + CTP + L-Glutamate (R00573, EC 6.3.4.2). Catalysed by CTP synthase: J7S26_02135.
4. CTP <=> CDP. ATP + CDP <=> ADP + CTP (R00570, EC 2.7.4.6). Catalysed by nucleoside-diphosphate kinase: ndk.

Adenine ribonucleotide biosynthesis, IMP => ADP,ATP (module M00049, complete in this genome)
1. IMP => N6-(1,2-Dicarboxyethyl)-AMP. GTP + IMP + L-Aspartate <=> GDP + Orthophosphate + N6-(1,2-Dicarboxyethyl)-AMP (R01135, EC 6.3.4.4). Catalysed by adenylosuccinate synthase: J7S26_08440.
2. N6-(1,2-Dicarboxyethyl)-AMP => AMP. N6-(1,2-Dicarboxyethyl)-AMP <=> Fumarate + AMP (R01083, EC 4.3.2.2). Catalysed by adenylosuccinate lyase: J7S26_06360.
3. AMP <=> ADP. ATP + AMP <=> 2 ADP (R00127, EC 2.7.4.3). Catalysed by adenylate kinase: J7S26_05735.
4. ADP <=> ATP. ATP + NDP <=> ADP + Nucleoside triphosphate (R00331, EC 2.7.4.6). Catalysed by nucleoside-diphosphate kinase: ndk.

Pyrimidine deoxyribonucleotide biosynthesis, UDP => dTTP (module M00938, partly present)
1. UDP <=> dUDP. Reaction R02018. No gene is listed for this step.
2. dUDP <=> dUTP. ATP + dUDP <=> ADP + dUTP (R02331, EC 2.7.4.6). Catalysed by nucleoside-diphosphate kinase: ndk.
3. dUTP => dUMP. dUTP + H2O <=> dUMP + Diphosphate (R02100, EC 3.6.1.23). Catalysed by dUTP diphosphatase: dut (J7S26_04285).
4. dUMP => dTMP. 5,10-Methylenetetrahydrofolate + dUMP + NADPH + H+ <=> Tetrahydrofolate + dTMP + NADP+ (R06613, EC 2.1.1.148). Catalysed by thymidylate synthase (FAD): J7S26_02650.
5. dTMP => dTDP. ATP + dTMP <=> ADP + dTDP (R02094, EC 2.7.4.9). Catalysed by dTMP kinase: tmk (J7S26_05555).
6. dTDP <=> dTTP. ATP + dTDP <=> ADP + dTTP (R02093, EC 2.7.4.6). Catalysed by nucleoside-diphosphate kinase: ndk.

Deoxyribonucleotide biosynthesis, ADP/GDP/CDP/UDP => dATP/dGTP/dCTP/dUTP (module M00053, partly present)
1. ADP => dADP. Reaction R02017. No gene is listed for this step.
2. dADP <=> dATP. ATP + dADP <=> ADP + dATP (R01137, EC 2.7.4.6). Catalysed by nucleoside-diphosphate kinase: ndk.
3. New starting compound: GDP => dGDP. Reaction R02019. No gene is listed for this step.
4. dGDP <=> dGTP. ATP + dGDP <=> ADP + dGTP (R01857, EC 2.7.4.6). Catalysed by nucleoside-diphosphate kinase: ndk.
5. New starting compound: CDP => dCDP. Reaction R02024. No gene is listed for this step.
6. dCDP <=> dCTP. ATP + dCDP <=> ADP + dCTP (R02326, EC 2.7.4.6). Catalysed by nucleoside-diphosphate kinase: ndk.
7. New starting compound: UDP <=> dUDP. Reaction R02018. No gene is listed for this step.
8. dUDP <=> dUTP. Reaction R02331 (ndk), as in step 2 of module M00938.

Further reactions
* Hypoxanthine => IMP. IMP + Diphosphate <=> Hypoxanthine + 5-Phospho-alpha-D-ribose 1-diphosphate (R01132, EC 2.4.2.8). Catalysed by hypoxanthine phosphoribosyltransferase: hpt (J7S26_06660).
* Guanine => GMP. GMP + Diphosphate <=> Guanine + 5-Phospho-alpha-D-ribose 1-diphosphate (R01229, EC 2.4.2.22, 2.4.2.8). Catalysed by hypoxanthine phosphoribosyltransferase: hpt; xanthine phosphoribosyltransferase: J7S26_00460.
* dGMP <=> dGDP. ATP + dGMP <=> ADP + dGDP (R02090, EC 2.7.4.8). Catalysed by guanylate kinase: gmk.
* Uracil => UMP. UMP + Diphosphate <=> Uracil + 5-Phospho-alpha-D-ribose 1-diphosphate (R00966, EC 2.4.2.9). Catalysed by pyrimidine operon attenuation protein / uracil phosphoribosyltransferase: pyrR (J7S26_03995).
* CMP <=> CDP. ATP + CMP <=> ADP + CDP (R00512, EC 2.7.4.25). Catalysed by CMP/dCMP kinase: J7S26_02835.
* dCMP => dUMP. dCMP + H2O <=> dUMP + Ammonia (R01663, EC 3.5.4.12). Catalysed by dCMP deaminase: J7S26_01660.
* dUMP => dUDP. ATP + dUMP <=> ADP + dUDP (R02098, EC 2.7.4.9). Catalysed by dTMP kinase: tmk.
* dCMP <=> dCDP. ATP + dCMP <=> ADP + dCDP (R01665, EC 2.7.4.25). Catalysed by CMP/dCMP kinase: J7S26_02835.
* Xanthine => Xanthosine 5'-phosphate. Xanthosine 5'-phosphate + Diphosphate <=> Xanthine + 5-Phospho-alpha-D-ribose 1-diphosphate (R02142, EC 2.4.2.22, 2.4.2.8). Catalysed by hypoxanthine phosphoribosyltransferase: hpt; xanthine phosphoribosyltransferase: J7S26_00460.
* ATP => dATP. ATP + Formate <=> dATP + CO2 + H2O (R11634, EC 1.1.98.6). Catalysed by ribonucleoside-triphosphate reductase (formate): J7S26_00625.
* GTP => dGTP. GTP + Formate <=> dGTP + CO2 + H2O (R11633, EC 1.1.98.6). Catalysed by ribonucleoside-triphosphate reductase (formate): J7S26_00625.
* UTP => dUTP. UTP + Formate <=> dUTP + CO2 + H2O (R11635, EC 1.1.98.6). Catalysed by ribonucleoside-triphosphate reductase (formate): J7S26_00625.
* CTP => dCTP. CTP + Formate <=> dCTP + CO2 + H2O (R11636, EC 1.1.98.6). Catalysed by ribonucleoside-triphosphate reductase (formate): J7S26_00625.
* XTP => Xanthosine 5'-phosphate. XTP + H2O <=> Xanthosine 5'-phosphate + Diphosphate (R02720, EC 3.6.1.66). Catalysed by XTP/dITP diphosphohydrolase: rdgB (J7S26_05065).
* dIDP <=> dITP. ATP + dIDP <=> ADP + dITP (R03530, EC 2.7.4.6). Catalysed by nucleoside-diphosphate kinase: ndk.
* dITP => 2'-Deoxyinosine 5'-phosphate. dITP + H2O <=> 2'-Deoxyinosine 5'-phosphate + Diphosphate (R03531, EC 3.6.1.66). Catalysed by XTP/dITP diphosphohydrolase: rdgB.
* IDP <=> ITP. ATP + IDP <=> ADP + ITP (R00722, EC 2.7.4.6). Catalysed by nucleoside-diphosphate kinase: ndk.
* dAMP <=> dADP. ATP + dAMP <=> ADP + dADP (R01547, EC 2.7.4.3). Catalysed by adenylate kinase: J7S26_05735.

Modules complete in this genome
* Adenine ribonucleotide biosynthesis, IMP => ADP,ATP (M00049)
* Guanine ribonucleotide biosynthesis, IMP => GDP,GTP (M00050)
* Pyrimidine ribonucleotide biosynthesis, UMP => UDP/UTP,CDP/CTP (M00052)
